AGORA2 Helicobacter pylori Hp A 6: Alanine and aspartate metabolism
Organism: Helicobacter pylori Hp A 6
10 reactions and 10 genes.
Reactions are grouped by the subsystem they have in other AGORA2 strains.

- L-alanine + H2O + NAD+ => H+ + NADH + Ammonium + Pyruvate in the cytoplasm. L-alanine dehydrogenase (EC 1.4.1.1), encoded by 992052.3.1625.peg.
- L-alanine <=> D-alanine in the cytoplasm. Alanine Racemase (EC 5.1.1.1), encoded by 992052.3.990.peg.
- 2 D-alanine + ATP => ADP + D-Alanyl-D-alanine + H+ + phosphate in the cytoplasm. D-alanine--D-alanine ligase (EC 6.3.2.4), no gene assigned.
- D-alanine + FAD + H2O => FADH2 + Ammonium + Pyruvate in the cytoplasm. D-Amino acid dehydrogenase (EC 1.4.99.1), encoded by DV51_RS07185.
- N(omega)-(L-Arginino)succinate <=> L-arginine + Fumarate in the cytoplasm. Argininosuccinate Lyase (EC 4.3.2.1), encoded by 992052.3.1188_25.peg.
- L-aspartate + ATP + Ammonium => ADP + L-asparagine + H+ + phosphate in the cytoplasm. L Aspartate ammonia ligase ADP forming, irreversible, encoded by WP_001197138.1.
- L-asparagine + H+ + Hydroxylamine <=> L-Aspartylhydroxamate + Ammonium in the cytoplasm. L-Asparagine:hydroxylamine gamma-aspartyltransferase, encoded by WP_000117367.1.
- L-asparagine + H2O => L-aspartate + Ammonium in the cytoplasm. L-Asparagine Amidohydrolase / Cyanoamino Acid Metabolism / Nitrogen Metabolism Ec:3.5.1.1 Ec:3.5.1.38, encoded by 992052.3.764_15.peg.
- L-aspartate => Fumarate + Ammonium in the cytoplasm. L-aspartase (EC 4.3.1.1), encoded by DV51_RS05740 or WP_001217501.1.
- 2-Oxoglutarate + L-aspartate <=> L-glutamate + Oxaloacetate in the cytoplasm. Aspartate Transaminase (EC 2.6.1.1), encoded by 992052.3.710.peg.

Genes: 992052.3.1625.peg, 992052.3.990.peg, 992052.3.1188_25.peg, WP_001197138.1, DV51_RS05740, WP_001217501.1, 992052.3.710.peg, DV51_RS07185, WP_000117367.1, 992052.3.764_15.peg